AGORA2 Cutibacterium acnes HL037PA1, a genome-scale metabolic model of Cutibacterium acnes HL037PA1: subsystems with one or two reactions

1. 3-Hydroxypropionyl-CoA hydro-lyase
   3-hydroxypropanoyl-CoA(4-) ⇌ H2O + acryloyl-CoA(4-)  (cytosol)
   Genes: WP_002544198.1
Subsystem: Carbon fixation pathways in prokaryotes

1. 4-Nitrophenyl phosphate phosphohydrolase, EC 3.1.3.1, 3.1.3.2, 3.1.3.41
   4-nitrophenyl phosphate(2-) + H2O → H+ + phosphate + 4-Hydroxynitrobenzene, p-Nitrophenol  (cytosol)
   Genes: WP_002515873.1 or WP_002544307.1 or WP_002515785.1 or WP_002524882.1
2. Dihydrophloroglucinol hydrolase
   Dihydrophloroglucinol + H2O ⇌ 3-Hydroxy-5-oxohexanoate + H+  (cytosol)
   Genes: HMPREF9620_RS09270
Subsystem: Aminobenzoate degradation

1. UDP-apiose:apigenin 7-O-beta-D-glucoside 2-O-beta-D-apiofuranosyltransferase
   Apigenin 7-O-beta-D-glucoside + UDP-apiose ⇌ Apigenin 7-O-[beta-D-apiosyl-(1->2)-beta-D-glucoside] + H+ + UDP  (cytosol)
   Genes: HMPREF9620_RS02325
2. sucrose hydrolyzing enzyme, EC 3.2.1.26
   H2O + Sucrose → D-Fructose + D-glucose  (cytosol)
   Genes: (WP_002524762.1 or HMPREF9620_RS04310) or HMPREF9620_RS03765
Subsystem: Plant polysaccharide degradation

1. acyl-CoA dehydrogenase (butanoyl-CoA), EC 1.3.8.1
   crotonoyl-CoA(4-) + H+ + NADH ⇌ Butanoyl-CoA + NAD+  (cytosol)
   Genes: HMPREF9620_RS06245
2. acetoin dehydrogenase complex, EC 2.3.1.190
   (R)-Acetoin + CoA + NAD+ ⇌ Acetaldehyde + Acetyl-CoA + H+ + NADH  (cytosol)
Subsystem: Butanoate metabolism

1. Acyl-CoA:1-O-alk-1-enyl-glycero-3-phosphocholine 2-O-acyltransferase
   Acyl coenzyme A + 1-Alkenylglycerophosphocholine ⇌ Choline plasmalogen + CoA + H+  (cytosol)
   Genes: WP_014166837.1
Subsystem: Ether lipid metabolism

1. Beta-D-Glucosyl-2-Coumarinate Glucohydrolase, EC 3.2.1.21
   cis-beta-D-Glucosyl-2-hydroxycinnamate + H2O → cis-2-coumarate + D-glucose + H+  (cytosol)
   Genes: WP_002517802.1 or HMPREF9620_RS01815
Subsystem: Stilbene, coumarine and lignin synthesis

1. biuret amidohydrolase
   Biuret + H2O ⇌ Allophanate + Ammonium  (cytosol)
   Genes: WP_002516961.1 or HMPREF9620_RS04645
2. Biuret amidohydrolase
   Biuret + H2O + H+ ⇌ CO2 + Ammonium + Urea  (cytosol)
   Genes: WP_002516961.1 or HMPREF9620_RS04645
Subsystem: Atrazine degradation

1. (3S)-citryl-CoA oxaloacetate-lyase (acetyl-CoA-forming)
   (3S)-Citryl-CoA ⇌ Acetyl-CoA + H+ + Oxaloacetate  (cytosol)
   Genes: HMPREF9620_RS06475 or WP_002544536.1
Subsystem: C5-branched dibasic acid metabolism

1. Cytochrome Cbb3 oxidase (Ubiquinol), EC 1.10.3.10
   4 H+ [cytosol] + 0.5 O2 [cytosol] + Ubiquinol-8 [cytosol] → H2O [cytosol] + 4 H+ [extracellular space] + Ubiquinone-8 [cytosol]
   Genes: 765122.3.1672_5.peg or 765122.3.1673_6.peg or 765122.3.1674_8.peg or 765122.3.1685_7.peg
2. Inorganic Diphosphatase, EC 3.6.1.1
   H2O + Diphosphate → H+ + 2 phosphate  (cytosol)
   Genes: WP_002512977.1 or HMPREF9620_RS08545
Subsystem: Oxidative phosphorylation

1. Cyanoglycoside glucohydrolase
   Cyanoglucoside + H2O ⇌ Cyanohydrin + D-glucose  (cytosol)
   Genes: WP_002517802.1 or HMPREF9620_RS01815
2. (Z)-phenylacetaldehyde-oxime hydro-lyase
   (Z)-Phenylacetaldehyde oxime ⇌ Benzyl cyanide + H2O  (cytosol)
   Genes: WP_002517508.1 or HMPREF9620_RS06965 or WP_002544317.1
Subsystem: Cyanoamino acid metabolism

1. 4-Carboxy-2-hydroxymuconate semialdehyde Hydrolase
   4-Carboxy-2-hydroxymuconate semialdehyde + H2O ⇌ 4-Carboxy-2-oxo-4-pentenoate + Formate + H+  (cytosol)
   Genes: HMPREF9620_RS09270
2. 4-carboxymuconolactone decarboxylase, EC 4.1.1.44
   2-Carboxy-2,5-dihydro-5-oxofuran-2-acetate + H+ → 5-Oxo-4,5-dihydrofuran-2-acetate + CO2  (cytosol)
   Genes: WP_002516614.1
Subsystem: Benzoate degradation

1. 4-Carboxymethyl-4-methylbut-2-en-1,4-olide methylmutase
   4-Methylmuconolactone ⇌ 3-Methylmuconolactone  (cytosol)
   Genes: WP_002514701.1
Subsystem: Toluene degradation

1. 2,6-dihydroxypseudooxynicotine hydrolase
   2,6-Dihydroxypseudooxynicotine + H2O ⇌ 2,6-Dihydroxypyridine + 4-Methylaminobutyrate + H+  (cytosol)
   Genes: HMPREF9620_RS09270
2. 2,3-Dimethylmalate pyruvate-lyase
   2,3-Dimethylmalate ⇌ Propionate + Pyruvate  (cytosol)
   Genes: WP_014166908.1
Subsystem: Nicotine degradation

1. 11-Deoxycorticosterone ketol-isomerase
   11-deoxycorticosterone ⇌ 20-Hydroxy-3-oxopregn-4-en-21-al  (cytosol)
   Genes: HMPREF9620_RS03760 or HMPREF9620_RS03755
Subsystem: Steroid metabolism

1. Ecgonine Isomerase, cytoplasmic
   ecgonine ⇌ pseudoecgonine  (cytosol)
   Genes: HMPREF9620_RS06950
Subsystem: Alkaloid synthesis

1. B-galactosidase (Lactulose)
   H2O + Lactulose → D-Fructose + D-Galactose  (cytosol)
   Genes: 765122.3.922_12.peg or 765122.3.923_12.peg
Subsystem: Heparan sulfate degradation

1. glutamyl-tRNA reductase, EC 1.2.1.70
   L-Glutamyl-tRNA(Glu) + H+ + NADPH → L-Glutamate 1-semialdehyde + NADP+ + tRNA (Glu)  (cytosol)
   Genes: HMPREF9620_RS08765 or WP_002519990.1
2. Glutamyl-tRNA synthetase, EC 6.1.1.17
   ATP + L-glutamate + tRNA (Glu) → AMP + L-Glutamyl-tRNA(Glu) + Diphosphate  (cytosol)
   Genes: HMPREF9620_RS11005
Subsystem: tRNA Charging

1. geranial:NAD+ oxidoreductase
   H2O + NAD+ + trans-Citral ⇌ Geranic acid + 2 H+ + NADH  (cytosol)
   Genes: HMPREF9620_RS08815 or WP_002544238.1
Subsystem: Geraniol degradation

1. GTP Cyclohydrolase I, EC 3.5.4.16
   GTP + H2O → 7,8-dihydroneopterin 3-triphosphate(4-) + Formate + H+  (cytosol)
   Genes: 765122.3.525_1.peg
2. Tetrahydrobiopterin-4A-Carbinolamine Dehydratase
   4a-hydroxytetrahydrobiopterin → 6,7-dihydrobiopterin + H2O  (cytosol)
   Genes: WP_002517162.1
Subsystem: Tetrahydrobiopterin metabolism

1. 2-Hydroxy-6-oxo-7-methylocta-2,4-dienoate acylhydrolase
   2-Hydroxy-6-oxo-7-methylocta-2,4-dienoate + H2O ⇌ H+ + Isobutyrate, 2-Methylpropanoate + 2-Oxopent-4-enoate  (cytosol)
   Genes: HMPREF9620_RS09270
2. 2-hydroxymuconic semi-aldehyde (m-xylene)
   Acetate + H+ + 2-Oxopent-4-enoate ⇌ 2-Hydroxy-6-oxo-hept-2,4-dienoate + H2O  (cytosol)
   Genes: HMPREF9620_RS09270
Subsystem: Xylene degradation

1. Beta-Galactosidase, EC 3.2.1.23
   gibberellin A1(1-) + H2O → GA2 + D-Galactose  (cytosol)
   Genes: HMPREF9620_RS10795 or HMPREF9620_RS06745 or HMPREF9620_RS06750 or WP_002525147.1 or WP_002544168.1
Subsystem: Glycosphingolipid metabolism

1. L-Gulono-1,4-lactone lactonohydrolase
   L-gulono-1,4-lactone + H2O ⇌ L-gulonate + H+  (cytosol)
   Genes: WP_002524074.1 or WP_002544206.1
Subsystem: Ascorbate and aldarate metabolism

1. [Protein]-L-serine epimerase
   Protein serine ⇌ [Protein]-D-serine  (cytosol)
   Genes: HMPREF9620_RS06870 or WP_002517637.1
Subsystem: Histone phosphorylation

1. cis-2-Methyl-5-isopropylhexa-2,5-dienal dehydrogenase
   cis-2-Methyl-5-isopropylhexa-2,5-dienal + H2O + NAD+ ⇌ cis-2-Methyl-5-isopropylhexa-2,5-dienoic acid + 2 H+ + NADH  (cytosol)
   Genes: WP_002544238.1 or HMPREF9620_RS08815
2. trans-2-Methyl-5-isopropylhexa-2,5-dienal dehydrogenase
   H2O + NAD+ + trans-2-Methyl-5-isopropylhexa-2,5-dienal ⇌ 2 H+ + NADH + trans-2-Methyl-5-isopropylhexa-2,5-dienoic acid  (cytosol)
   Genes: WP_002544238.1 or HMPREF9620_RS08815
Subsystem: Limonene and pinene degradation

1. Sialidase, Cytosol (Neu2)
   GT1b + H2O → N-acetylneuraminate + GD1b  (cytosol)
   Genes: HMPREF9620_RS02010
Subsystem: O-glycan degradation

1. Cytochrome cd1 nitrite reductase (EC:1.7.2.1)
   Ferricytochrome c + H2O + Nitric oxide ⇌ Ferrocytochrome C + 2 H+ + Nitrite  (cytosol)
   Genes: 765122.3.706_43.peg
Subsystem: Nitrogen metabolism

1. Oxalate:CoA ligase (AMP-forming), EC 6.2.1.8
   ATP + CoA + H+ + oxalate(2-) ⇌ AMP + oxalyl-CoA + Diphosphate  (cytosol)
   Genes: WP_002515055.1 or HMPREF9620_RS09250
Subsystem: Oxalate metabolism

1. Retinol Dehydrogenase (All-Trans), EC 1.1.1.1, 1.1.1.105
   NAD+ + All-trans-Retinol ⇌ H+ + NADH + All-trans-Retinal  (cytosol)
   Genes: HMPREF9620_RS05405 or HMPREF9620_RS09875 or HMPREF9620_RS01600 or WP_002520084.1 or WP_002544486.1 or HMPREF9620_RS07415
2. Retinol Isomerase (11-Cis), EC 5.2.1.7
   All-trans-Retinol ⇌ 11-cis-retinol  (cytosol)
   Genes: WP_002515576.1
Subsystem: Vitamin A metabolism

1. Sedoheptulose 1,7-bisphosphate 1-phosphohydrolase
   H2O + Sedoheptulose 1,7-bisphosphate → phosphate + Sedoheptulose 7-phosphate  (cytosol)
   Genes: WP_002518899.1
Subsystem: Carbon fixation in photosynthetic organisms

1. L-arginine:taurine amidinotransferase
   L-arginine + Taurine ⇌ Ornithine + Taurocyamine  (cytosol)
   Genes: WP_002520051.1 or HMPREF9620_RS09420
Subsystem: Taurine and hypotaurine metabolism

1. hydrogen peroxide reductase (thioredoxin), EC 1.11.1.7
   Hydrogen peroxide + Reduced thioredoxin → 2 H2O + Oxidized thioredoxin  (cytosol)
   Genes: WP_002524805.1 or WP_002517223.1 or HMPREF9620_RS07105 or HMPREF9620_RS09590
2. Hydrogen-Peroxide:Hydrogen-Peroxide Oxidoreductase Ec:1.11.1.6
   2 Hydrogen peroxide → 2 H2O + O2  (cytosol)
   Genes: (WP_002524601.1 or HMPREF9620_RS07775) or (WP_002524601.1 or HMPREF9620_RS07775)
Subsystem: ROS detoxification

1. ATP:Pantothenate 4-Phosphotransferase, EC 2.7.1.33
   N-[(R)-pantothenoyl]-L-cysteinate + ATP ⇌ N-((R)-4-Phosphopantothenoyl)-L-cysteine + ADP + H+  (cytosol)
   Genes: HMPREF9620_RS10700
Subsystem: CoA catabolism

1. Alcohol Dehydrogenase Bile Acid Biosynthesis
   NAD+ + 5beta-cholestane-3alpha,7alpha,26-triol ⇌ H+ + NADH + 3alpha,7alpha-dihydroxy-5beta-cholestan-26-al  (cytosol)
   Genes: HMPREF9620_RS09875 or HMPREF9620_RS01600 or HMPREF9620_RS07415 or WP_002544486.1 or WP_002520084.1 or HMPREF9620_RS05405
Subsystem: Bile acid synthesis